AGORA2 Streptococcus agalactiae STIR CD 24: Exchange/demand reaction
Organism: Streptococcus agalactiae STIR CD 24
475 reactions and 123 genes.

reaction | equation | compartment | EC | gene rule | PMID
DM_atp_c_: Demand for ATP, Cytosolic | ATP + H2O -> ADP + H+ + phosphate | cytosol | - | - | -
dreplication: DNA replication | -> DNA replication | cytosol | - | (SAG0128_RS112365 or SAG0128_RS113850) and SAG0128_RS115110 and (SAG0128_RS111340 or QOR44_RS07790) and (SAG0128_RS117905 or WP_000282451.1) and SAG0128_RS115050 and SAG0128_RS112925 and (SAG0128_RS111335 or WP_000221690.1) and SAG0128_RS117500 and SAG0128_RS118230 and SAG0128_RS118135 and unknown gene and SAG0128_RS118785 and SAG0128_RS115280 and (SAG0128_RS113165 or WP_000734873.1 or WP_000838179.1) and (QOR44_RS03030 or gyrB or SAG0128_RS120070) and (dnaA or SAG0128_RS112920) and SAG0128_RS118420 and unknown gene and SAG0128_RS114170 and (WP_001152975.1 or SAG0128_RS112460) and SAG0128_RS114365 and SAG0128_RS115045 and (WP_000246611.1 or SAG0128_RS110815) | -
pbiosynthesis: Protein biosynthesis | -> Protein biosynthesis | cytosol | - | SAG0128_RS111575 and SAG0128_RS111475 and SAG0128_RS117720 and SAG0128_RS111580 and (SAG0128_RS117270 or SAG0128_RS111530) and SAG0128_RS113520 and SAG0128_RS111540 and SAG0128_RS117900 and SAG0128_RS111500 and SAG0128_RS114450 and SAG0128_RS115800 and SAG0128_RS111935 and SAG0128_RS111555 and SAG0128_RS114270 and SAG0128_RS113790 and SAG0128_RS112410 and SAG0128_RS111535 and SAG0128_RS112725 and SAG0128_RS118030 and SAG0128_RS111465 and SAG0128_RS118315 and SAG0128_RS119410 and SAG0128_RS115535 and SAG0128_RS111230 and SAG0128_RS115795 and SAG0128_RS111545 and SAG0128_RS111565 and SAG0128_RS111510 and SAG0128_RS111235 and SAG0128_RS113155 and SAG0128_RS117195 and SAG0128_RS116040 and SAG0128_RS111585 and SAG0128_RS111210 and SAG0128_RS117190 and unknown gene and SAG0128_RS112975 and SAG0128_RS118875 and SAG0128_RS114715 and SAG0128_RS118845 and SAG0128_RS117715 and SAG0128_RS113400 and SAG0128_RS111590 and SAG0128_RS113795 and SAG0128_RS113395 and (SAG0128_RS111245 or SAG0128_RS114685) and SAG0128_RS118590 and SAG0128_RS113460 and SAG0128_RS111550 and SAG0128_RS117910 and SAG0128_RS111520 and SAG0128_RS111595 and SAG0128_RS111505 and SAG0128_RS118040 and SAG0128_RS111480 and SAG0128_RS119070 and SAG0128_RS115545 and unknown gene and SAG0128_RS118720 and SAG0128_RS114105 and SAG0128_RS112865 and SAG0128_RS111240 and SAG0128_RS117075 and SAG0128_RS112710 and SAG0128_RS116895 and SAG0128_RS115850 and SAG0128_RS111560 and SAG0128_RS118995 and SAG0128_RS111600 and SAG0128_RS115825 and SAG0128_RS118920 and (fmt or SAG0128_RS115285) and SAG0128_RS117725 and SAG0128_RS111525 and SAG0128_RS111515 and SAG0128_RS113470 and SAG0128_RS111570 | -
rtranscription: RNA transcription | -> RNA transcription | cytosol | - | (SAG0128_RS113170 or rpoD) and (SAG0128_RS112195 or WP_000754611.1) and SAG0128_RS111470 and SAG0128_RS116025 and SAG0128_RS116030 and SAG0128_RS112050 and unknown genes and SAG0128_RS114145 and SAG0128_RS113610 and SAG0128_RS114150 and SAG0128_RS113545 and SAG0128_RS114165 | -
Boundary reactions, cytosol, leaves the system: 5-deoxyribose; 5-Methylthio-D-ribose; Hydroquinone; Sodium; Biotin; 5-Deoxyadenosine; teichuronic acid (GlcA + GalNac, 45 repeating unit).
Boundary reactions, cytosol, both ways: 4,5-dihydroxy-2,3-pentanedione; Produced biomass; Peptidoglycan polymer (n-1 subunits); Sulfur.
Boundary reactions, extracellular space, both ways: 1-hydroxy S-ibuprofen; 1-hydroxy S-ibuprofen-glucuronide; 1-OH-midazolam-glucuronide; 1-OH-midazolam; meso-2,6-Diaminoheptanedioate; 2-hydroxy-atorvastatin-acid / ortho-hydroxy-atorvastatin acid; 2-hydroxy-atorvastatin-acyl-glucuronide; 2-hydroxy-atorvastatin-lactone / ortho-hydroxy-atorvastatin lactone; 2-hydroxy-atorvastatin-lactone-glucuronide; 2-hydroxy-S-ibuprofen; 2-hydroxy S-ibuprofen-glucuronide; 2-Hydroxycarbamazepine; 2-Hydroxy Carbamazepine Glucuronide; 2-Hydroxymetronidazole; 2-Hydroxymetronidazole Glucuronide; 3-hydroxy S-ibuprofen; 3-hydroxy S-ibuprofen-glucuronide; 3-methoxy-acetaminophen; 3-Hydroxycarbamazepine; 3-Hydroxy Carbamazepine Glucuronide; 3-Hydroxydesloratadine; 3-Hydroxydesloratadine Glucuronide; 3-Hydroxy N-Desethylamiodarone (3-Hydroxy_MDEA) (M8); 3-Hydroxy N-Desethylamiodarone Glucuronide (3-Hydroxy_MDEA_Glc) (M15); 3-Hydroxymorphinan; 3-Hydroxymorphinan O-Glucuronide; 4-Amino-5-hydroxymethyl-2-methylpyrimidine; 4-Dehydroxytempol; 4-Dehydroxytempol 1-O-Glucuronide; 4-OH-midazolam-glucuronide; 4-Hydroxydiclofenac; 4-Hydroxydiclofenac Glucuronide; 4-Hydroxybenzyl Ketoprofen; 4-Hydroxybenzyl Ketoprofen Glucuronide; 4-Hydroxy Levamisole (M1); 4-Hydroxy Levamisole Glucuronide; 4-Hydroxymethamphetamine; 4-Hydroxymethamphetamine Glucuronide; 4-Hydroxypropanolol; 4-Hydroxypropranolol Glucuronide; 4-Hydroxytriazolam; 4-Hydroxy Triazolam Glucuronide; 4-Hydroxyvoriconazole; 4-Hydroxyvoriconazole Glucuronide; 4-OH-midazolam; 5-Hydroxy-Sulfapyridine; 5-Hydroxy-Sulfapyridine-O-Glucuronide; 5-hydroxy-fluvastatin; 5-hydroxy-fluvastatin-glucuronide; 6-beta-OH-gliclazide; 6-beta-OH-gliclazide-glucuronide; 6-hydroxy-fluvastatin; 6-hydroxy-fluvastatin-glucuronide; 7-beta-OH-gliclazide; 7-beta-OH-gliclazide-glucuronide; 7-hydroxy-Efavirenz; 7-hydroxy-Efavirenz Glucuronide; 8,14-Dihydroxyefavirenz; 8,14-Dihydroxyefavirenz Glucuronide; 8-hydroxy-Efavirenz; 8-hydroxy-Efavirenz Glucuronide; chenodeoxycholate; N-Hydroxylated Phenacetin; N-Hydroxylated Phenacetin Glucuronide; R-6-Hydroxywarfarin; R-6-Hydroxywarfarin Glucuronate; R-7-Hydroxywarfarin; R-7-Hydroxy Warfarin Glucuronate; R-8-Hydroxywarfarin; R-8-Hydroxywarfarin Glucuronate; S-4-Hydroxywarfarin; S-4-Hydroxywarfarin Glucuronate; S-6-Hydroxywarfarin; S-6-Hydroxywarfarin Glucuronate; Acetate; Acetyl 4-Aminobenzoylglycine; Acetyl 4-Aminobenzoylglycine Glucuronide; Acetaldehyde; N-acetyl-D-glucosamine; acetaminophen/ paracetamol; Acetaminophen Glucuronide; Acetaminophen glucuronide; N-acetylneuraminate; (R)-Acetoin; Adenine; Adenosylcobalamin; L-alanine; L-alanyl-L-aspartate; L-alanyl-L-glutamine; L-alanyl-L-glutamate; L-alanylglycine; L-alanyl-L-histidine; L-alanyl-L-leucine; L-alanyl-L-threonine; 4-Hydroxyalprazolam; 4-Hydroxyalprazolam Glucuronide; Alpha-Hydroxyalprazolam; Alpha-Hydroxyalprazolam Glucuronide; Desmethylalfentanil (AM14); Desmethylalfentanil Glucuronide (AM14 Glucuronide); AM1c (cyclosporine); AM1c-glucuronide (cyclosporine); N-(4-Hydroxyphenyl)Propanamide (AM5); N-(4-Hydroxyphenyl)Propanamide Glucuronide (AM5 Glucuronide); Desmethylnoralfentanil (AM6); Desmethylnoralfentanil Glucuronide (AM6 Glucuronide); Amiodarone; Carboxylamiodarone (M12); Carboxylamiodarone Glucuronide (M19); Amiodarone Glucuronide (M16); 4-Aminobenzoylglycine; 4-Aminobenzoylglycine Glucuronide; Oxidation Product Of M3 M6; Amantadine M6 Glucuronide; L-arabinose; Arbutin; L-arginine; Arsenobetaine; L-asparagine; L-aspartate; atorvastatin-acid; atorvastatin-acyl-glucuronide / G2; atorvastatin-ether-glucuronide -G1; atorvastatin-lactone; atorvastatin-lactone-ether-glucuronide / G3; (Bis-(P-Hydroxyphenyl)-Pyridyl-2-Methane; Bis-(P-Hydroxy-Phenyl)-Pyridyl-2-Methane Glucuronide; BILR 355; BILR M10; BILR M12; BILR M14; BILR M15; BILR M16; BILR M7; Bosentan; Bosentan Glucuronide; Biotin; benzoate; Benzoic Acid Glucuronide; calcium(2+); S-carboxy ibuprofen; S-carboxy ibuprofen glucuronide; Carbamazepine; Carbamazepine Glucuronide; Cadmium; CD6168; CD6168 Glucuronide; cellobiose; L-cysteinylglycine; Chloramphenicol.
Boundary reactions, extracellular space, both ways: Chloramphenicol 3-Glucuronide; Choline; Cholate; Choline sulfate; Citrate; Chloride; Celecoxib; Carboxycelecoxib; Carboxycelecoxib Glucuronide; Celecoxib Glucuronide; Clopidogrel Carboxylic Acid; Clopidogrel Acyl-Beta-D-Glucuronide; Carbon dioxide; Co2+; L-Carnitine; cerivastatin-M1; cerivastatin-M23; crotonobetaine; Cu2+; cerivastatin-M1-glucuronide; cerivastatin-M23-glucuronide; L-cysteine; Deaminated Amiodarone (M5); Deaminated Amiodarone Glucuronide (M14); Diclofenac; Diclofenac Acyl Glucuronide; deoxycholic acid; Di-N-Desethylamiodarone (DDEA); Di-N-Desethylamiodarone Glucuronide Conjugate (DDEA_Glc); Desmethylastemizole; Desmethylastemozole Glucuronide; Gemcitabine; 2,2-Difluorodeoxyuridine; glycochenodeoxycholate; 1,4-Dihydroxy-2-naphthoate; Diacetyl; Digoxin; Digoxin 16-Glucuronide; Deleobuvir; Deleobuvir Glucuronide; 5-O-Desmethyl Donepezil; 6-O-Desmethyldonepezil; Donepezil Metabolite M11; Donepezil Metabolite M12; Donepezil Metabolite M13; Donepezil Metabolite M14; Donepezil Metabolite M9; Etravarine Dihydroxylated (M4, M5, M6); Etravarine Dihydroxylated Glucuronide; Dihydroxyvoriconazole; Dihydroxyvoriconazole Glucuronide; 2-deoxy-D-ribose; Dextrorphan; Dextrorphan O-Glucuronide; Efavirenz; Efavirenz Glucuronide; Eltrombopag; Eltrombopag Glucuronide (M2); Eltrombopag M3 (Glucuronide Conjugate); Eltrombopag M4 (Glucuronide Conjugate); Estradiol c; 17beta-estradiol 3-glucosiduronic acid; Estriol c; 16-Glucuronide-estriol; Estrone cytosol; estrone 3-glucosiduronic acid; Ethanol; Ezetimibe; Ezetimibe Glucuronide; Fe2+; Fe3+; Ferrichrome; Formate; D-Fructose; fluvastatin; fluvstatin-glucuronide; des-isopropyl-dihydro-fluvastatin-tetranor; des-isopropyl-dihydro-fluvastatin-tetranor-glucuronide; D-Galactose; galactitol; D-Glucosamine; gamma-butyrobetaine; glycocholate; glucuronide-conjugate of 3-methoxy-acetaminophen; D-glucose; D-glucuronate; L-glutamine; Galantamine; Galantamine Glucuronide; L-glutamate; Glycine; Glycyl-L-asparagine; Glycyl-L-aspartate; glycine betaine; Glycerol; Glycerol 3-phosphate; Gly-Cys; Glycyl-L-glutamine; Glycyl-L-glutamate; Glycylleucine; Glycyl-L-methionine; Glycylphenylalanine; Glycylproline; Glycyl-L-tyrosine; Gemfibrozil; Gemfibrozil 1-O-Beta-Glucuronide; Gemfibrozil M1 (4-Ring Hydroxylated Metabolite); Gemfibrozil M2 (Benzyl Alcohol Metabolite); Gemfibrozil M3 (Benzoic Acid Metabolite); M3 Glucuronide; M2 Glucuronide; M1 Glucuronide; glucuronide-thiomethyl-acetaminophen conjugate; proton; Water; Hydrogen sulfide; L-histidine; Hesperetin; Hesperetin 3,7-Diglucuronide; Hesperetin 3-O-Glucuronide (Aglycone Of Hesperidin); Hesperetin 3-O-Sulfate; Hesperetin 3-O-Glucuronide 7-Sulfate; Hesperetin 7-O-Glucuronide (Aglycone Of Hesperidin); Hesperetin 7-O-Sulfate; Hesperetin 7-O-Glucuronide 3-Sulfate; ibuprofen-S; ibuprofen acyl glucuronide; L-isoleucine; Indomethacin; Indomethacin Glucuronide; Indinavir; Indanyl Glucuronide M1; Isosorbide 5-Mononitrate; Isosorbide 5-Mononitrate 2-Beta-D-Glucuronide; potassium; Ketoprofen (2-(3-Benzoylphenyl)Propionic Acid); Ketoprofen Glucuronide; D-lactate; L-lactate; L-leucine; Losartan-E3174/ losartan-M6; Losartan; Losartan-N1-glucuronide; Losartan-M4 (glucuronide derivative); Losartan-N2-glucuronide / Losartan-M7; L-lysine; Maltose; Maltohexaose; maltotriose; D-Mannose.
Boundary reactions, extracellular space, both ways: mannotriose (beta-1,4); Midazolam; Midazolam Glucuronide; Midazolam-Glucuronide; D-Methionine; L-methionine; L-methionyl-L-alanine; L-methionine-R-sulfoxide; L-Methionine Sulfoxide; magnesium; Misonidazole; Misonidazole Glucuronide; Mn2+; D-Mannitol; Menaquinone 7; Menaquinone 8; Morphine; Morphine 3-Glucuronide; Morphine 6-Glucuronide; Metronidazole; Metronidazole Beta-D-Glucuronide; Sodium; Nicotinate; Ammonium; Nisoldipine (M5); Nisoldipine (M5) Glucuronide; Norverapamil; Norverapamil Glucuronide; O2; O-Desmethylepigalantamine; O-Desmethylepigalantamine Glucuronide; O-Desmethylgalantamine; O-Desmethylgalantamine Glucuronide; Etravarine Monohydroxylated (M1, M2, M3); Etravarine Monohydroxylated Glucuronide (M7); P-Hydroxyphenobarbital; Phenobarbital O-Glucuronide; Ornithine; L-phenylalanine; Protoheme; p-hydroxyphenylpropionic acid; 3-(3-Hydroxyphenyl)Propionate Glucuronide; Phenacetin Glucuronide; hydrogenphosphate; (R)-Pantothenate; L-proline; Probenecid; Probenecid Acyl Beta-D-Glucuronide; Prontosil; Prontosil Glucuronide; Propranolol; Propranolol Glucuronide; Paroxetine Mi; Paroxetine Mii; Paroxetine Mii Glucuronide; Paroxetine Mi Glucuronide; Putrescine; pitavastatin; pitavastatin-glucuronide; pullulan (n=1200 repeat units, alpha-1,4 and alph-1,6 bounds); pravastatin; pravastatin glucuronide; Ubiquinone-8; R406; Lactam N-Glucuronide Of R406; R529; Glucuronide R529; Regorafenib; regorafenib-N-ß-glucuronide; Repaglinide; Repaglinide Acyl-Beta-D-Glucuronide; D-ribose; Riboflavin; SKF 104557 (N-Despropyl Ropinirole); SKF 104557 Carbamyl Glucuronide; SKF 96990; SKF 96990 Glucuronide; Hydroxy Ropinirole; SKF 89124 Glucuronide; rosuvastatin; rosuvastatin-glucuronide; Salicin; Sb-611855 (Intermediate Of M3); Sb_Y (Intermediate Of M4); D-glucitol; SCH 488128; SCH 57871; SCH 57871 Glucuronide; L-serine; Nw 1689 (N-Dealkylated Safinamide); Nw 1689 Acyl Glucuronide; Sulfathiazole; Sulfathiazole Glucuronide; simvastatin-acyl-glucuronide; 2-Sulfamoylacetylphenol; 2-Sulfamoylacetylphenol Glucuronide; simvastatin dihydroxy acid form; SN-38; SN38 glucuronide; sulfate; Spermidine; Sulfinpyrazone; Sulfinpyrazone Glucuronide; Sulfinpyrazone Sulfone; Sulfinpyrazone Sulfone Glucuronide; Sitagliptin; Sitagliptin M3 (Ether Glucuronide Conjugate Of A Hydroxylated Derivative); Sitagliptin M4 (N-Carbomyl Glucuronide Conjugate); Succinate; Sucrose; N-(2-Methyl-3-Chlorophenyl)-Anthranilic Acid; Taurine; taurocholate; taurochenodeoxycholate; Taurodeoxycholic acid; Troglitazone; Troglitazone Glucuronide; Thiamin; L-threonine; thiomethyl-sulphoxide-conjugate-acetaminophen; Tolfenamic Acid; Tolfenamic Acid 1A; Tolfenamic Acid 1B; Tolfenamic Acid 1X; Tolfenamic Acid 2; Tolfenamic Acid 2A; Tolfenamic Acid 3; Tolfenamic Acid 4; N-(2-Hydroxymethyl-3-Chlorophenyl)-Anthranilic Acid; N-(2-Hydroxymethyl-3-Chloro-4-Hydroxyphenyl)-Anthranilic Acid; N-(2-Formyl-3-Chlorophenyl) Anthranilic Acid; N-(2-Methyl-3- Chloro-4-Hydroxyphenyl)-Anthranilic Acid; Tolfenamic Acid M4A; N-(2-Methyl-3-Chloro-5-Hydroxyphenyl)-Anthranilic Acid; Tolfenamic Acid M5A; Tolfenamic Acid M5B; N-(2-Carboxy-3-Chlorophenyl)-Anthranilic Acid; N-(2-Methyl-3-Chloro-4-Metoxyphenyl)-Anthranilic Acid; Telmisartan; Telmisartan Glucuronide; thiomethyl-conjugate-acetaminophen; Tolcapone; Tolcapone N-Acetyl Amino Metabolite; Tolcapone N-Acetyl Amino Glucuronide; Tolcapone Amine Derivative; Tolcapone Amine Glucuronide; Tolcapone 3-Beta-D-Glucuronide; Tempol 1-O-Glucuronide And 4-O-Glucoside; Tempol 4-O-Glucoside; Tempol 4-O-Glucuronide.
Boundary reactions, extracellular space, both ways: Tempol Hydroxylamine; Trehalose; L-tryptophan; thiomethyl-sulphoxide-acetaminophen-glucuronide; L-tyrosine; uracil; Urea; L-valine; Xanthine; Zinc.